Carnobacterium_maltaromaticum_S47_bc42_testmultiplegenomes (TheMEMOLab/SalmonMicrobialGenomeAtlas_SMGA): genome-scale metabolic model of Carnobacterium maltaromaticum
File Carnobacterium_maltaromaticum_S47_bc42_testmultiplegenomes.mat in the GitHub repository TheMEMOLab/SalmonMicrobialGenomeAtlas_SMGA.

The model has 1099 reactions, 1014 metabolites and 1130 genes. Metabolites by compartment: cytosol 907, extracellular space 107.
The model file names no subsystems; reactions are grouped by the subsystem or pathway that their identifiers have in BiGG, VMH, KEGG or MetaCyc, so a group may be only a fragment of its pathway.

Subsystems (reactions, genes):
- Reactions with no subsystem: 267, 305
- Transport: 121, 253
- Exchange/demand reaction: 104, 0
- Purine metabolism: 75, 72
- Pyrimidine metabolism: 63, 55
- Fatty acid biosynthesis: 37, 19
- Phenylalanine, tyrosine and tryptophan biosynthesis: 21, 31
- Glycine, serine and threonine metabolism: 19, 45
- Porphyrin and chlorophyll metabolism: 18, 7
- Lipopolysaccharide biosynthesis: 16, 2
- Glycolysis / Gluconeogenesis: 15, 63
- Cysteine and methionine metabolism: 15, 23
- Arginine and proline metabolism: 15, 40
- Alanine, aspartate and glutamate metabolism: 14, 26
- Ubiquinone and other terpenoid-quinone biosynthesis: 14, 12
- Lysine biosynthesis: 13, 15
- Pentose phosphate pathway: 13, 21
- Nicotinate and nicotinamide metabolism: 12, 20
- Terpenoid backbone biosynthesis: 12, 26
- Amino sugar and nucleotide sugar metabolism: 11, 18
- Pantothenate and CoA biosynthesis: 10, 10
- Valine, leucine and isoleucine biosynthesis: 10, 12
- One carbon pool by folate: 9, 12
- Vitamin B6 metabolism: 7, 9
- Citrate cycle (TCA cycle): 7, 11
- Galactose metabolism: 7, 28
- Streptomycin biosynthesis: 7, 13
- Methane metabolism: 7, 8
- Glycerophospholipid metabolism: 7, 20
- Peptidoglycan biosynthesis: 7, 5
- Exchange and demand reactions: 6, 0
- Pentose and glucuronate interconversions: 6, 11
- Starch and sucrose metabolism: 6, 17
- Propanoate metabolism: 6, 13
- Fatty acid elongation: 6, 2
- Inositol phosphate metabolism: 6, 9
- biotin biosynthesis I: 6, 6
- Glutathione metabolism: 5, 8
- Pyruvate metabolism: 5, 5
- Folate biosynthesis: 5, 6
- Glyoxylate and dicarboxylate metabolism: 4, 4
- Valine, leucine and isoleucine degradation: 4, 3
- Butanoate metabolism: 4, 5
- Fructose and mannose metabolism: 4, 9
- Nitrogen metabolism: 3, 3
- D-Glutamine and D-glutamate metabolism: 3, 3
- D-Alanine metabolism: 3, 5
- Glycerolipid metabolism: 3, 13
- Riboflavin metabolism: 2, 1
- Phenylalanine metabolism: 2, 13
- Taurine and hypotaurine metabolism: 2, 3
- Carbon fixation in photosynthetic organisms: 2, 4
- Biotin metabolism: 2, 1
- Lysine degradation: 2, 1
- Benzoate degradation: 2, 4
- long-chain fatty acid activation: 2, 1
- Lipoic acid metabolism: 2, 3
- superpathway of chorismate metabolism: 2, 7
- glycerol-3-phosphate to cytochrome bo oxidase electron transfer: 2, 1
- Lipid A-core biosynthesis (E. coli K-12): 2, 0
- (aminomethyl)phosphonate degradation: 1, 3
- iron reduction and absorption: 1, 0
- pyruvate fermentation to acetate and lactate I: 1, 7
- pyruvate fermentation to ethanol II: 1, 1
- Fatty Acid Degradation: 1, 2
- superoxide radicals degradation: 1, 1
- Thiamine metabolism: 1, 2
- pentose phosphate pathway (oxidative branch) I: 1, 1
- Carbon fixation pathways in prokaryotes: 1, 1
- glycerol degradation V: 1, 5
- Histidine metabolism: 1, 2
- Tyrosine metabolism: 1, 1
- sedoheptulose bisphosphate bypass: 1, 1
- Synthesis and degradation of ketone bodies: 1, 3
- L-lysine biosynthesis I: 1, 1
- Tryptophan metabolism: 1, 0
- rubber biosynthesis: 1, 2
- poly(ribitol phosphate) wall teichoic acid biosynthesis I (B. subtilis): 1, 1
- Butirosin and neomycin biosynthesis: 1, 2
- formaldehyde oxidation II (glutathione-dependent): 1, 1
- Sulfur metabolism: 1, 2
- ophiobolin F biosynthesis: 1, 2
- 1,3-propanediol biosynthesis (engineered): 1, 1
- glycerol degradation I: 1, 4
- S-adenosyl-L-methionine cycle I: 1, 1
- Ascorbate and aldarate metabolism: 1, 1
- 9-decynoate biosynthesis: 1, 2
- enterobacterial common antigen biosynthesis: 1, 1
- L-ascorbate degradation I (bacterial, anaerobic): 1, 6
- ATP biosynthesis: 1, 10
- superpathway of methylglyoxal degradation: 1, 1
- aerobic respiration I (cytochrome c): 1, 6
- acetoin degradation: 1, 3
- heterolactic fermentation: 1, 3
- L-lysine degradation VII: 1, 0
- UDP-N-acetyl-beta-L-fucosamine biosynthesis: 1, 1
- methanogenesis from H2 and CO2: 1, 2

Biomass reaction GramNegativeBiomass auto biomass: 40.1102 ATP + 35.5403 H2O + 0.00280616 Thiamine diphosphate + 0.00280616 Nicotinamide adenine dinucleotide + 0.00280616 Fe2+ + 0.00280616 Iron (Fe3+) + 0.00280616 Nicotinamide adenine dinucleotide phosphate + 0.00280616 Reduced glutathione + 0.00280616 Coenzyme A + 0.0908319 UTP + 0.00280616 FMN + 0.00280616 Flavin adenine dinucleotide oxidized + 0.00280616 Pyridoxal 5'-phosphate + 0.127801 L-Methionine + 0.00280616 S-Adenosyl-L-methionine + 0.179456 L-Serine + 0.219088 L-Glutamate + 0.219088 L-Glutamine + 0.00280616 Protoheme + 0.135407 GTP + 0.200831 L-Aspartate + 0.427934 L-Alanine + 0.50987 Glycine + 0.00280616 UDP-N-acetyl-D-glucosamine + 0.285438 L-Lysine + 0.200831 L-Asparagine + 0.0841036 CTP + 0.00280616 Riboflavin + 0.246697 L-Arginine + 0.0472019 L-Tryptophan + 0.154519 L-Phenylalanine + 0.120677 L-Tyrosine + 0.0761465 L-Cysteine + 0.00280616 5,6,7,8-Tetrahydrofolate + 0.00280616 10-Formyltetrahydrofolate + 0.211073 L-Threonine + 0.00280616 Biotin + 0.375389 L-Leucine + 0.0210225 DATP + 0.0792636 L-Histidine + 0.352233 L-Valine + 0.00280616 5-Methyltetrahydrofolate + 0.184355 L-Proline + 0.00280616 Adenosylcobalamin + 0.011024 DGTP + 0.0210225 DTTP + 0.241799 L-Isoleucine + 0.011024 DCTP + 0.00280616 Siroheme + 0.0250106 Undecaprenyl diphosphate + 0.00280616 Manganese + 0.00280616 Zinc + 0.00280616 Putrescine + 0.00280616 Spermidine + 0.00280616 Potassium + 0.00280616 ACP + 0.00280616 Calcium + 0.00280616 Copper + 0.00280616 Magnesium + 0.00280616 Sulfate + 0.00280616 Chloride + 0.00280616 Co2+ + 0.00280616 Ubiquinone-8 + 0.00280616 Menaquinone 8 + 0.00280616 2-Demethylmenaquinone 8 + 0.0250106 Core oligosaccharide lipid A + 0.0311453 Phosphatidylglycerol (dioctadecanoyl, n-C18:0) + 0.0311453 Phosphatidylethanolamine (dioctadecanoyl, n-C18:0) + 0.0250106 PGP + 0.0311453 Cardiolipin (tetraoctadecanoyl, n-C18:0) + proteinsynth + dnarep + rnatrans => 40 ADP + 39.9972 Phosphate + 40 H+ + Biomass: total + 0.484611 Diphosphate + 0.00280616 5,6-Dimethylbenzimidazole + 0.00280616 Cobinamide + 0.00280616 Apoprotein + 0.0250106 PGPm1